The Consensus Genome-Scale Metabolic Model of Yeast (rpazuki/Organisms-Of-Interest): Terpenoid backbone biosynthesis
Organism: an organism or community that the file does not name
36 reactions and 13 genes.

1. acetyl-CoA C-acetyltransferase (r_0103), EC 2.3.1.9
   2 acetyl-CoA ⇌ acetoacetyl-CoA + coenzyme A  (cytoplasm)
   Genes: YPL028W

2. hydroxymethylglutaryl CoA synthase (r_0559), EC 2.3.3.10
   acetoacetyl-CoA + acetyl-CoA + H2O → 3-hydroxy-3-methylglutaryl-CoA + coenzyme A + H+  (cytoplasm)
   Genes: YML126C

3. hydroxymethylglutaryl CoA reductase (r_0558), EC 1.1.1.34
   3-hydroxy-3-methylglutaryl-CoA + 2 H+ + 2 NADPH → (R)-mevalonate + coenzyme A + 2 NADP(+)  (cytoplasm)
   Genes: YML075C

4. mevalonate kinase (atp) (r_0735), EC 2.7.1.36
   (R)-mevalonate + ATP → (R)-5-phosphomevalonic acid + ADP + H+  (cytoplasm)
   Genes: YMR208W

5. phosphomevalonate kinase (r_0904), EC 2.7.4.2
   (R)-5-phosphomevalonic acid + ATP → (R)-5-diphosphomevalonic acid + ADP  (cytoplasm)
   Genes: YMR220W

6. mevalonate pyrophoshate decarboxylase (r_0739), EC 4.1.1.33
   (R)-5-diphosphomevalonic acid + ATP → ADP + carbon dioxide + isopentenyl diphosphate + phosphate  (cytoplasm)
   Genes: YNR043W

7. dimethylallyltranstransferase (r_0355), EC 2.5.1.1, 2.5.1.10
   isopentenyl diphosphate + prenyl diphosphate(3-) → diphosphate + geranyl diphosphate  (cytoplasm)
   Genes: YJL167W

8. geranyltranstransferase (r_0462), EC 2.5.1.1, 2.5.1.10
   geranyl diphosphate + isopentenyl diphosphate → farnesyl diphosphate + diphosphate  (cytoplasm)
   Genes: YJL167W

9. farnesyltranstransferase (r_0373), EC 2.5.1.-, 2.5.1.1, 2.5.1.10, 2.5.1.29
   farnesyl diphosphate + isopentenyl diphosphate → geranylgeranyl diphosphate + diphosphate  (cytoplasm)
   Genes: YPL069C or YPL069C
   Evidence: PMID 7665600

10. isopentenyl-diphosphate D-isomerase (r_0667), EC 5.3.3.2
   isopentenyl diphosphate ⇌ prenyl diphosphate(3-)  (cytoplasm)
   Genes: YPL117C

11. mevalonate kinase (ctp) (r_0736), EC 2.7.1.36
   (R)-mevalonate + CTP → (R)-5-phosphomevalonic acid + CDP + H+  (cytoplasm)
   Genes: YMR208W

12. mevalonate kinase (gtp) (r_0737), EC 2.7.1.36
   (R)-mevalonate + GTP → (R)-5-phosphomevalonic acid + GDP + H+  (cytoplasm)
   Genes: YMR208W

13. mevalonate kinase (UTP) (r_0738), EC 2.7.1.36
   (R)-mevalonate + UTP → (R)-5-phosphomevalonic acid + H+ + UDP  (cytoplasm)
   Genes: YMR208W

14. acetyl-CoA C-acetyltransferase (r_0104), EC 2.3.1.9
   2 acetyl-CoA ⇌ acetoacetyl-CoA + coenzyme A  (mitochondrion)
   Genes: YPL028W

15. hydroxymethylglutaryl CoA synthase (r_0560), EC 2.3.3.10
   acetoacetyl-CoA + acetyl-CoA + H2O → 3-hydroxy-3-methylglutaryl-CoA + coenzyme A + H+  (mitochondrion)
   Genes: YML126C

16. CAAX farnesyltransferase (r_0249), EC 2.5.1.58
   4-hydroxybenzoate + nonaprenyl diphosphate ⇌ diphosphate + 2 H+ + nonaprenyl 4-hydroxybenzoate  (cytoplasm)
   Genes: YDL090C and YKL019W
   Evidence: PMID 1763050

17. cis-prenyltransferase step 01 (r_0281), EC 2.5.1.87
   farnesyl diphosphate + isopentenyl diphosphate → diphosphate + geranylgeranyl diphosphate  (lipid particle)
   Genes: YBR002C
   Evidence: PMID 12702274

18. cis-prenyltransferase step 02 (r_0282), EC 2.5.1.87
   geranylgeranyl diphosphate + isopentenyl diphosphate → diphosphate + pentaprenyl diphosphate  (lipid particle)
   Genes: YBR002C
   Evidence: PMID 12702274

19. cis-prenyltransferase step 03 (r_0283), EC 2.5.1.87
   isopentenyl diphosphate + pentaprenyl diphosphate → diphosphate + hexaprenyl diphosphate  (lipid particle)
   Genes: YBR002C
   Evidence: PMID 12702274

20. cis-prenyltransferase step 04 (r_0284), EC 2.5.1.87
   hexaprenyl diphosphate + isopentenyl diphosphate → diphosphate + heptaprenyl diphosphate  (lipid particle)
   Genes: YBR002C
   Evidence: PMID 12702274

21. cis-prenyltransferase step 05 (r_0285), EC 2.5.1.87
   heptaprenyl diphosphate + isopentenyl diphosphate → diphosphate + octaprenyl diphosphate  (lipid particle)
   Genes: YBR002C
   Evidence: PMID 12702274

22. cis-prenyltransferase step 06 (r_0286), EC 2.5.1.87
   isopentenyl diphosphate + octaprenyl diphosphate → diphosphate + nonaprenyl diphosphate  (lipid particle)
   Genes: YBR002C
   Evidence: PMID 12702274

23. cis-prenyltransferase step 07 (r_0287), EC 2.5.1.87
   isopentenyl diphosphate + nonaprenyl diphosphate → decaprenyl diphosphate + diphosphate  (lipid particle)
   Genes: YBR002C
   Evidence: PMID 12702274

24. cis-prenyltransferase step 08 (r_0288), EC 2.5.1.87
   decaprenyl diphosphate + isopentenyl diphosphate → diphosphate + undecaprenyl diphosphate  (lipid particle)
   Genes: YBR002C
   Evidence: PMID 12702274

25. cis-prenyltransferase step 09 (r_0289), EC 2.5.1.87
   isopentenyl diphosphate + undecaprenyl diphosphate → diphosphate + dodecaprenyl diphosphate  (lipid particle)
   Genes: YBR002C
   Evidence: PMID 12702274

26. cis-prenyltransferase step 10 (r_0290), EC 2.5.1.87
   dodecaprenyl diphosphate + isopentenyl diphosphate → diphosphate + tridecaprenyl diphosphate  (lipid particle)
   Genes: YBR002C
   Evidence: PMID 12702274

27. cis-prenyltransferase step 11 (r_0291), EC 2.5.1.87
   isopentenyl diphosphate + tridecaprenyl diphosphate → diphosphate + tetradecaprenyl diphosphate  (lipid particle)
   Genes: YBR002C
   Evidence: PMID 12702274

28. cis-prenyltransferase step 12 (r_0292), EC 2.5.1.87
   isopentenyl diphosphate + tetradecaprenyl diphosphate → diphosphate + pentadecaprenyl diphosphate  (lipid particle)
   Genes: YBR002C
   Evidence: PMID 12702274

29. cis-prenyltransferase step 13 (r_0293), EC 2.5.1.87
   isopentenyl diphosphate + pentadecaprenyl diphosphate → diphosphate + hexadecaprenyl diphosphate  (lipid particle)
   Genes: YBR002C
   Evidence: PMID 12702274

30. cis-prenyltransferase step 14 (r_0294), EC 2.5.1.87
   hexadecaprenyl diphosphate + isopentenyl diphosphate ⇌ diphosphate + heptadecaprenyl diphosphate  (lipid particle)
   Genes: YBR002C
   Evidence: PMID 12702274

31. cis-prenyltransferase step 15 (r_0295), EC 2.5.1.87
   heptadecaprenyl diphosphate + isopentenyl diphosphate ⇌ diphosphate + octadecaprenyl diphosphate  (lipid particle)
   Genes: YBR002C
   Evidence: PMID 12702274

32. cis-prenyltransferase step 16 (r_0296), EC 2.5.1.87
   isopentenyl diphosphate + octadecaprenyl diphosphate → diphosphate + nonadecaprenyl diphosphate  (lipid particle)
   Genes: YBR002C
   Evidence: PMID 12702274

33. cis-prenyltransferase step 17 (r_0297), EC 2.5.1.87
   isopentenyl diphosphate + nonadecaprenyl diphosphate → diphosphate + icosaprenyl diphosphate  (lipid particle)
   Genes: YBR002C
   Evidence: PMID 12702274

34. cis-prenyltransferase step 18 (r_0298), EC 2.5.1.87
   icosaprenyl diphosphate + isopentenyl diphosphate → diphosphate + henicosaprenyl diphosphate  (lipid particle)
   Genes: YBR002C
   Evidence: PMID 12702274

35. cis-prenyltransferase step 19 (r_0299), EC 2.5.1.87
   henicosaprenyl diphosphate + isopentenyl diphosphate → diphosphate + docosaprenyl diphosphate  (lipid particle)
   Genes: YBR002C
   Evidence: PMID 12702274

36. trans-pentaprenyltranstransferase (r_1047), EC 2.5.1.-
   isopentenyl diphosphate + pentaprenyl diphosphate → diphosphate + hexaprenyl diphosphate  (mitochondrion)
   Genes: YBR003W
   Evidence: PMID 2198286